One subsystem of Carnobacterium_maltaromaticum_S41_bc36_testmultiplegenomes (TheMEMOLab/SalmonMicrobialGenomeAtlas_SMGA), a genome-scale metabolic model of Carnobacterium maltaromaticum: 14 reactions and 25 genes.

reaction | equation | compartment | EC | gene rule | PMID
aspartate kinase, irreversible | L-aspartate + ATP => 4-Phospho-L-aspartate + ADP | cytosol | - | Carnobacterium_maltaromaticum_S41_bc36__testmultiplegenomes.RAST.CDS.2640 or Carnobacterium_maltaromaticum_S41_bc36__testmultiplegenomes.RAST.CDS.2641 or Carnobacterium_maltaromaticum_S41_bc36__testmultiplegenomes.RAST.CDS.813 | -
aspartate-semialdehyde dehydrogenase | L-Aspartate 4-semialdehyde + NADP+ + phosphate <=> 4-Phospho-L-aspartate + H+ + NADPH | cytosol | 1.2.1.11 | Carnobacterium_maltaromaticum_S41_bc36__testmultiplegenomes.RAST.CDS.1627 | -
choline dehydrogenase | Choline + NAD+ => betaine aldehyde + H+ + NADH | cytosol | 1.1.1, 1.1.1.1 | Carnobacterium_maltaromaticum_S41_bc36__testmultiplegenomes.RAST.CDS.611 or Carnobacterium_maltaromaticum_S41_bc36__testmultiplegenomes.RAST.CDS.161 or Carnobacterium_maltaromaticum_S41_bc36__testmultiplegenomes.RAST.CDS.2371 or Carnobacterium_maltaromaticum_S41_bc36__testmultiplegenomes.RAST.CDS.1723 or Carnobacterium_maltaromaticum_S41_bc36__testmultiplegenomes.RAST.CDS.512 or Carnobacterium_maltaromaticum_S41_bc36__testmultiplegenomes.RAST.CDS.2372 | -
glycine cleavage complex | S-Aminomethyldihydrolipoylprotein + 5,6,7,8-Tetrahydrofolate => Dihydrolipolprotein + 5,10-Methylenetetrahydrofolate + Ammonium | cytosol | 2.1.2.10 | Carnobacterium_maltaromaticum_S41_bc36__testmultiplegenomes.RAST.CDS.1115 | -
Glycine Hydroxymethyltransferase, Reversible | L-serine + 5,6,7,8-Tetrahydrofolate <=> Glycine + H2O + 5,10-Methylenetetrahydrofolate | cytosol | 2.1.2.1 | Carnobacterium_maltaromaticum_S41_bc36__testmultiplegenomes.RAST.CDS.929 | -
homoserine dehydrogenase (NADH) | L-homoserine + NAD+ <=> L-Aspartate 4-semialdehyde + H+ + NADH | cytosol | - | Carnobacterium_maltaromaticum_S41_bc36__testmultiplegenomes.RAST.CDS.2649 | -
homoserine dehydrogenase (NADPH) | L-homoserine + NADP+ <=> L-Aspartate 4-semialdehyde + H+ + NADPH | cytosol | 1.1.1.3 | Carnobacterium_maltaromaticum_S41_bc36__testmultiplegenomes.RAST.CDS.2649 | -
homoserine kinase | ATP + L-homoserine => ADP + H+ + O-phosphonato-L-homoserine(2-) | cytosol | 2.7.1.39 | Carnobacterium_maltaromaticum_S41_bc36__testmultiplegenomes.RAST.CDS.2648 | -
Threonine Synthase | H2O + O-phosphonato-L-homoserine(2-) => phosphate + L-threonine | cytosol | 4.2.3.1 | Carnobacterium_maltaromaticum_S41_bc36__testmultiplegenomes.RAST.CDS.328 or Carnobacterium_maltaromaticum_S41_bc36__testmultiplegenomes.RAST.CDS.329 | -
L-Threonine Deaminase | L-threonine => 2-Oxobutanoate + Ammonium | cytosol | 4.3.1.19 | Carnobacterium_maltaromaticum_S41_bc36__testmultiplegenomes.RAST.CDS.4149 or Carnobacterium_maltaromaticum_S41_bc36__testmultiplegenomes.RAST.CDS.4148 or Carnobacterium_maltaromaticum_S41_bc36__testmultiplegenomes.RAST.CDS.4150 | -
3-Phospho-D-glycerateNAD+ 2-oxidoreductase | 3-Phospho-D-glycerate + NAD+ <=> 3-phosphonatooxypyruvate(3-) + H+ + NADH | cytosol | - | Carnobacterium_maltaromaticum_S41_bc36__testmultiplegenomes.RAST.CDS.626 or Carnobacterium_maltaromaticum_S41_bc36__testmultiplegenomes.RAST.CDS.1025 | -
Phosphoserine Transaminase | 3-phosphonatooxypyruvate(3-) + L-glutamate => 2-Oxoglutarate + O-Phospho-L-serine | cytosol | 2.6.1.52 | Carnobacterium_maltaromaticum_S41_bc36__testmultiplegenomes.RAST.CDS.1024 or Carnobacterium_maltaromaticum_S41_bc36__testmultiplegenomes.RAST.CDS.1023 | -
Phosphoserine Phosphatase (L-Serine) | H2O + O-Phospho-L-serine => phosphate + L-serine | cytosol | 3.1.3.3 | Carnobacterium_maltaromaticum_S41_bc36__testmultiplegenomes.RAST.CDS.233 | -
serine-pyruvate aminotransferase | Pyruvate + L-serine <=> L-alanine + 3-hydroxypyruvate | cytosol | 2.6.1.51 | Carnobacterium_maltaromaticum_S41_bc36__testmultiplegenomes.RAST.CDS.1968 | -

Genes: Carnobacterium_maltaromaticum_S41_bc36__testmultiplegenomes.RAST.CDS.1627, Carnobacterium_maltaromaticum_S41_bc36__testmultiplegenomes.RAST.CDS.2640, Carnobacterium_maltaromaticum_S41_bc36__testmultiplegenomes.RAST.CDS.2641, Carnobacterium_maltaromaticum_S41_bc36__testmultiplegenomes.RAST.CDS.813, Carnobacterium_maltaromaticum_S41_bc36__testmultiplegenomes.RAST.CDS.611, Carnobacterium_maltaromaticum_S41_bc36__testmultiplegenomes.RAST.CDS.161, Carnobacterium_maltaromaticum_S41_bc36__testmultiplegenomes.RAST.CDS.2371, Carnobacterium_maltaromaticum_S41_bc36__testmultiplegenomes.RAST.CDS.1723, Carnobacterium_maltaromaticum_S41_bc36__testmultiplegenomes.RAST.CDS.512, Carnobacterium_maltaromaticum_S41_bc36__testmultiplegenomes.RAST.CDS.2372, Carnobacterium_maltaromaticum_S41_bc36__testmultiplegenomes.RAST.CDS.1115, Carnobacterium_maltaromaticum_S41_bc36__testmultiplegenomes.RAST.CDS.929, Carnobacterium_maltaromaticum_S41_bc36__testmultiplegenomes.RAST.CDS.2649, Carnobacterium_maltaromaticum_S41_bc36__testmultiplegenomes.RAST.CDS.2648, Carnobacterium_maltaromaticum_S41_bc36__testmultiplegenomes.RAST.CDS.626, Carnobacterium_maltaromaticum_S41_bc36__testmultiplegenomes.RAST.CDS.1025, Carnobacterium_maltaromaticum_S41_bc36__testmultiplegenomes.RAST.CDS.1024, Carnobacterium_maltaromaticum_S41_bc36__testmultiplegenomes.RAST.CDS.1023, Carnobacterium_maltaromaticum_S41_bc36__testmultiplegenomes.RAST.CDS.233, Carnobacterium_maltaromaticum_S41_bc36__testmultiplegenomes.RAST.CDS.1968, Carnobacterium_maltaromaticum_S41_bc36__testmultiplegenomes.RAST.CDS.4149, Carnobacterium_maltaromaticum_S41_bc36__testmultiplegenomes.RAST.CDS.4148, Carnobacterium_maltaromaticum_S41_bc36__testmultiplegenomes.RAST.CDS.4150, Carnobacterium_maltaromaticum_S41_bc36__testmultiplegenomes.RAST.CDS.328, Carnobacterium_maltaromaticum_S41_bc36__testmultiplegenomes.RAST.CDS.329

Subsystem: Glycine, serine, alanine, and threonine metabolism